2-Oxocarboxylic acid metabolism - Streptomyces sp. NEAU-S7GS2
KEGG pathway stne01210
Organism: Streptomyces sp. NEAU-S7GS2 (Prokaryotes > Bacteria > Actinomycetota > Kitasatosporales)
The steps and any description are KEGG's general ones. This genome's genes are matched to them by orthology.
Only part of this genome's gene assignments is listed here.
Class: Pathway map

[Reactions]
N-Acetyl-L-glutamate => N-Acetyl-L-glutamate 5-phosphate. ATP + N-Acetyl-L-glutamate <=> ADP + N-Acetyl-L-glutamate 5-phosphate (R02649, EC 2.7.2.8). Catalysed by acetylglutamate kinase: argB (DKG71_09290).
Pyruvate => Acetyl-CoA. Pyruvate + CoA + NAD+ <=> Acetyl-CoA + CO2 + NADH + H+ (R00209, EC 1.2.1.104). Catalysed by pyruvate dehydrogenase E2 component (dihydrolipoyllysine-residue acetyltransferase): sucB (DKG71_12575).
3-Methyl-2-oxobutanoic acid => 2-Methylpropanoyl-CoA. 3-Methyl-2-oxobutanoic acid + CoA + NAD+ <=> 2-Methylpropanoyl-CoA + CO2 + NADH + H+ (R01210, EC 1.2.1.25). Catalysed by 2-oxoisovalerate dehydrogenase E1 component subunit alpha: pdhA (DKG71_20915), pdhA (DKG71_20980).
(S)-3-Methyl-2-oxopentanoic acid => (S)-2-Methylbutanoyl-CoA. (S)-3-Methyl-2-oxopentanoic acid + CoA + NAD+ <=> (S)-2-Methylbutanoyl-CoA + CO2 + NADH + H+ (R03171, EC 1.2.1.25). Catalysed by 2-oxoisovalerate dehydrogenase E1 component subunit alpha: pdhA.
4-Methyl-2-oxopentanoate => 3-Methylbutanoyl-CoA. 4-Methyl-2-oxopentanoate + CoA + NAD+ <=> 3-Methylbutanoyl-CoA + CO2 + NADH + H+ (R01651, EC 1.2.1.25). Catalysed by 2-oxoisovalerate dehydrogenase E1 component subunit alpha: pdhA.
